Cyanoamino acid metabolism - Thalassotalea sp. LPB0316
KEGG pathway thab00460
Organism: Thalassotalea sp. LPB0316 (Prokaryotes > Bacteria > other Gammaproteobacteria > Thalassotalea)
The steps and any description are KEGG's general ones. This genome's genes are matched to them by orthology.
Class: Metabolism > Metabolism of other amino acids

Reactions:
* L-Asparagine => L-Aspartate. L-Asparagine + H2O <=> L-Aspartate + Ammonia (R00485, EC 3.5.1.1). Catalysed by L-asparaginase: ansA (LP316_11015); L-asparaginase / beta-aspartyl-peptidase: LP316_11585.
* 3-Cyano-L-alanine => gamma-Glutamyl-beta-cyanoalanine. 3-Cyano-L-alanine + L-Glutamate <=> gamma-Glutamyl-beta-cyanoalanine + H2O (R03970, EC 2.3.2.2). Catalysed by gamma-glutamyltranspeptidase / glutathione hydrolase: ggt (LP316_10320), ggt (LP316_15780).
* 3-Aminopropiononitrile => gamma-Glutamyl-beta-aminopropiononitrile. 3-Aminopropiononitrile + L-Glutamate <=> gamma-Glutamyl-beta-aminopropiononitrile + H2O (R03971, EC 2.3.2.2). Catalysed by gamma-glutamyltranspeptidase / glutathione hydrolase: ggt.
* Dhurrin => (S)-4-Hydroxymandelonitrile. Dhurrin + H2O <=> (S)-4-Hydroxymandelonitrile + beta-D-Glucose (R10035, EC 3.2.1.21). Catalysed by beta-glucosidase: LP316_09320; beta-glucosidase: LP316_09310.
* Glycine <=> L-Serine. 5,10-Methylenetetrahydrofolate + Glycine + H2O <=> Tetrahydrofolate + L-Serine (R00945, EC 2.1.2.1). Catalysed by glycine hydroxymethyltransferase: LP316_06105.
* Prunasin => Mandelonitrile. Prunasin + H2O <=> Mandelonitrile + D-Glucose (R02558, EC 3.2.1.21). Catalysed by beta-glucosidase: LP316_09320; beta-glucosidase: LP316_09310.
* Amygdalin => Prunasin. Prunasin + D-Glucose <=> Amygdalin + H2O (R02985, EC 3.2.1.21). Catalysed by beta-glucosidase: LP316_09320; beta-glucosidase: LP316_09310.
* Lotaustralin => (2R)-2-Hydroxy-2-methylbutanenitrile. Lotaustralin + H2O <=> (2R)-2-Hydroxy-2-methylbutanenitrile + beta-D-Glucose (R10039, EC 3.2.1.21). Catalysed by beta-glucosidase: LP316_09320; beta-glucosidase: LP316_09310.
* Linamarin => Acetone cyanohydrin. Linamarin + H2O <=> Acetone cyanohydrin + beta-D-Glucose (R10040, EC 3.2.1.21). Catalysed by beta-glucosidase: LP316_09320; beta-glucosidase: LP316_09310.
